One subsystem of Genome-scale model of Yarrowia lipolytica W29 (yhong075-sketch/iyali26_gem), a genome-scale metabolic model of Yarrowia lipolytica: 12 reactions and 73 genes.

1. inorganic diphosphatase, EC 3.6.1.1
   H2O + diphosphate => 2 phosphate  (cytoplasm)
   Genes: YALI1_C16485g or COBRAProtein444
   Rhea 24576, 24577; KEGG R00004; MetaNetX MNXR145285

2. inorganic diphosphatase, EC 3.6.1.1
   H2O + diphosphate => 2 phosphate  (mitochondria)
   Genes: YALI1_C16485g or COBRAProtein444
   Rhea 24576, 24577; KEGG R00004; MetaNetX MNXR145285

3. NADH:ubiquinone oxidoreductase, EC 1.6.5.9
   NADH + ubiquinone-9 => NAD + ubiquinol-9  (mitochondria)
   Genes: NDH2
   KEGG R02163; MetaNetX MNXR143480 Closed in the default model.

4. FAD:ubiquinone oxidoreductase, EC 1.3.8.6
   ubiquinone-9 + FADH2 => ubiquinol-9 + FAD  (mitochondria)
   Genes: COBRAProtein984

5. NADH:ubiquinone oxidoreductase, EC 1.6.5.9, 1.6.99.3, 7.1.1.2
   NADH + ubiquinone-9 => NAD + ubiquinol-9  (mitochondria)
   Genes: COBRAProtein508 and COBRAProtein509 and YALI1_B19507g and YALI1_B26679g and YALI1_C04281g and COBRAProtein513 and YALI1_D06302g and YALI1_D07089g and YALI1_D09203g and YALI1_D18037g and YALI1_D24109g and COBRAProtein518 and COBRAProtein520 and COBRAProtein521 and YALI1_F01456g and COBRAProtein523 and YALI1_F09003g and YALI1_F22993g and COBRAProtein526 and COBRAProtein528 and COBRAProtein529 and COBRAProtein530 and COBRAProtein531 and COBRAProtein532 and COBRAProtein533 and COBRAProtein534 and COBRAProtein519 and NDH2
   KEGG R02163; MetaNetX MNXR143480

6. ATP synthase, EC 3.6.3.14, 7.1.2.2
   4 H+_p+1 [cytoplasm] + phosphate [mitochondria] + ADP [mitochondria] => H2O [mitochondria] + 4 H+_p+1 [mitochondria] + ATP [mitochondria]
   Genes: (COBRAProtein192 and COBRAProtein193 and COBRAProtein194 and COBRAProtein205 and COBRAProtein204 and COBRAProtein202 and COBRAProtein200 and COBRAProtein199 and COBRAProtein196 and COBRAProtein206 and COBRAProtein195 and COBRAProtein201 and COBRAProtein207 and COBRAProtein203) or COBRAProtein198 or COBRAProtein197
   MetaNetX MNXR153058

7. ferrocytochrome-c:hydrogen-peroxide oxidoreductase, EC 1.11.1.5
   2 ferrocytochrome c + hydrogen peroxide + 2 H+_p+1 => 2 ferricytochrome c + 2 H2O  (mitochondria)
   Genes: COBRAProtein2 and COBRAProtein312
   KEGG R00017; MetaNetX MNXR151653

8. ubiquinol-9:cytochrome-c reductase (complex III), EC 7.1.1.8
   2 ferricytochrome c [mitochondria] + 2 H+_p+1 [mitochondria] + ubiquinol-9 [mitochondria] => 2 ferrocytochrome c [mitochondria] + 4 H+_p+1 [cytoplasm] + ubiquinone-9 [mitochondria]
   Genes: COBRAProtein324 and YALI1_A14736g and COBRAProtein330 and YALI1_A03322g and YALI1_F32010g and YALI1_B02487g and YALI1_C17100g and YALI1_F02758g and YALI1_A17570g and COBRAProtein332 and COBRAProtein2

9. NADH dehydrogenase, cytosolic/mitochondrial, EC 1.6.5.9
   H+_p+1 [cytoplasm] + NADH [cytoplasm] + ubiquinone-9 [mitochondria] => NAD [cytoplasm] + ubiquinol-9 [mitochondria]
   Genes: NDH2

10. ferrocytochrome-c:oxygen oxidoreductase, EC 1.9.3.1, 1.7.2.1
   4 ferrocytochrome c [mitochondria] + 6 H+_p+1 [mitochondria] + oxygen [mitochondria] => 4 ferricytochrome c [mitochondria] + 2 H+_p+1 [cytoplasm] + 2 H2O [mitochondria]
   Genes: YALI1_D23237g and COBRAProtein314 and COBRAProtein313 and COBRAProtein323 and YALI1_E23635g and YALI1_F04455g and COBRAProtein316 and YALI1_E19902g and YALI1_F06236g and COBRAProtein317 and COBRAProtein2 and YALI1_F05089g
   MetaNetX MNXR151780

11. Ferrocytochrome-c:oxygen oxidoreductase, EC 1.7.2.1, 1.9.3.1
   4 ferrocytochrome c + oxygen + 4 H+_p+1 => 4 ferricytochrome c + 2 H2O  (mitochondria)
   Genes: COBRAProtein1048 and cox1-i7 and cox1-i5
   MetaNetX MNXR151780

12. NADH dehydrogenase (complex I), EC 1.6.5.3
   5 H+_p+1 [mitochondria] + NADH [mitochondria] + ubiquinone-9 [mitochondria] => 4 H+_p+1 [cytoplasm] + NAD [mitochondria] + ubiquinol-9 [mitochondria]
   Genes: YALI1_B26679g and YALI1_D07089g and YALI1_F09003g and YALI1_F22993g

Subsystem: Oxidative phosphorylation